One subsystem of SRR9274770.asm1 (Gibbons-Lab/2021_microbiome_course_data), a genome-scale metabolic model of an organism or community that the file does not name: 4 reactions and 1 gene.
The model file names no subsystems; reactions are grouped by the subsystem or pathway that their identifiers have in BiGG, VMH, KEGG or MetaCyc, so a group may be only a fragment of its pathway.

reaction | equation | compartment | EC | gene rule | PMID
Hydroxymethylglutaryl CoA reductase | CoA + R Mevalonate + 2 NADP+ ⇌ 2 H+ + Hydroxymethylglutaryl CoA + 2 NADPH | cytosol | 1.1.1.34 | - | -
Mevalonate kinase  atp | ATP + R Mevalonate → R 5 Phosphomevalonate + ADP + H+ | cytosol | 2.7.1.36 | k79_277_18 | -
Phosphomevalonate kinase | R 5 Phosphomevalonate + ATP → R 5 Diphosphomevalonate + ADP | cytosol | 2.7.4.2 | - | -
Diphosphomevalonate decarboxylase | R 5 Diphosphomevalonate + ATP → ADP + CO2 + Isopentenyl diphosphate + Phosphate | cytosol | 4.1.1.33 | - | -

Subsystem: Sterol Biosynthesis